AGORA2 Bacteroides acidifaciens JCM 10556: Citric acid cycle
Organism: Bacteroides acidifaciens JCM 10556
15 reactions and 13 genes.

- Citrate ⇌ cis-Aconitate + Water in the cytosol. aconitase (half-reaction A, Citrate hydro-lyase) (EC 4.2.1.3), encoded by Bacteroides_acidifaciens_JCM_10556__.RAST.CDS.4081 and unknown gene. MetaNetX MNXR443.
- cis-Aconitate + Water ⇌ Isocitrate in the cytosol. aconitase (half-reaction B, Isocitrate hydro-lyase) (EC 4.2.1.3), encoded by Bacteroides_acidifaciens_JCM_10556__.RAST.CDS.4081 and unknown gene. MetaNetX MNXR30609.
- Isocitrate + Nicotinamide adenine dinucleotide ⇌ 2-Oxoglutarate + Carbon dioxide + Nicotinamide adenine dinucleotide - reduced in the cytosol. isocitrate dehydrogenase NAD (EC 1.1.1.41), no gene assigned. MetaNetX MNXR31728.
- Isocitrate + Nicotinamide adenine dinucleotide phosphate ⇌ 2-Oxoglutarate + Carbon dioxide + Nicotinamide adenine dinucleotide phosphate - reduced in the cytosol. isocitrate dehydrogenase (NADP) (EC 1.1.1.42), no gene assigned.
- Carbon dioxide + Reduced ferredoxin + Succinyl-CoA ⇌ 2-Oxoglutarate + Coenzyme A + Oxidized ferredoxin + proton in the cytosol. 2-oxoglutarate synthase (rev) (EC 1.2.7.3), encoded by (Bacteroides_acidifaciens_JCM_10556__.RAST.CDS.4725 or Bacteroides_acidifaciens_JCM_10556__.RAST.CDS.4195) or Bacteroides_acidifaciens_JCM_10556__.RAST.CDS.4193 or (Bacteroides_acidifaciens_JCM_10556__.RAST.CDS.4726 or Bacteroides_acidifaciens_JCM_10556__.RAST.CDS.4194) or Bacteroides_acidifaciens_JCM_10556__.RAST.CDS.4196. MetaNetX MNXR84838.
- Citrate + Coenzyme A + proton ⇌ Acetyl-CoA + Water + Oxaloacetate in the cytosol. Oxaloacetate synthase, reversible (EC 2.3.3.1, 2.3.3.3, 4.1.3.7), no gene assigned. MetaNetX MNXR1298.
- L-malate + Nicotinamide adenine dinucleotide ⇌ proton + Nicotinamide adenine dinucleotide - reduced + Oxaloacetate in the cytosol. Malate Dehydrogenase (EC 1.1.1.299, 1.1.1.37), encoded by Bacteroides_acidifaciens_JCM_10556__.RAST.CDS.1940 or Bacteroides_acidifaciens_JCM_10556__.RAST.CDS.2977. Rhea 21435; KEGG R00342; MetaNetX MNXR101439.
- ATP + Oxaloacetate ⇌ ADP + Carbon dioxide + Phosphoenolpyruvate in the cytosol. phosphoenolpyruvate carboxykinase (EC 4.1.1.49), encoded by Bacteroides_acidifaciens_JCM_10556__.RAST.CDS.1850. MetaNetX MNXR4383.
- Flavin adenine dinucleotide reduced + Ubiquinone-8 ⇌ Flavin adenine dinucleotide oxidized + Ubiquinol-8 in the cytosol. succinate dehyrdogenase (EC 1.3.99.1), encoded by Bacteroides_acidifaciens_JCM_10556__.RAST.CDS.3991 and Bacteroides_acidifaciens_JCM_10556__.RAST.CDS.3990. MetaNetX MNXR84240.
- Fumarate + Menaquinol 8 → Menaquinone 8 + Succinate in the cytosol. fumarate reductase (EC 1.3.99.1), encoded by Bacteroides_acidifaciens_JCM_10556__.RAST.CDS.3991 or (Bacteroides_acidifaciens_JCM_10556__.RAST.CDS.3991 and Bacteroides_acidifaciens_JCM_10556__.RAST.CDS.3990). MetaNetX MNXR26704.
- Flavin adenine dinucleotide oxidized + Succinate ⇌ Flavin adenine dinucleotide reduced + Fumarate in the cytosol. succinate dehydrogenase (EC 1.3.5.2), encoded by unknown gene and Bacteroides_acidifaciens_JCM_10556__.RAST.CDS.3991 and Bacteroides_acidifaciens_JCM_10556__.RAST.CDS.3990. MetaNetX MNXR82874.
- 2-Demethylmenaquinol 8 + Fumarate → 2-Demethylmenaquinone 8 + Succinate in the cytosol. fumarate reductase (EC 1.3.99.1), encoded by Bacteroides_acidifaciens_JCM_10556__.RAST.CDS.3991 or (Bacteroides_acidifaciens_JCM_10556__.RAST.CDS.3991 and Bacteroides_acidifaciens_JCM_10556__.RAST.CDS.3990). MetaNetX MNXR69006.
- Ubiquinone-8 + Succinate → Fumarate + Ubiquinol-8 in the cytosol. succinate dehydrogenase (irreversible) (EC 1.3.5.2), encoded by Bacteroides_acidifaciens_JCM_10556__.RAST.CDS.3991 or (Bacteroides_acidifaciens_JCM_10556__.RAST.CDS.3991 and Bacteroides_acidifaciens_JCM_10556__.RAST.CDS.3990). MetaNetX MNXR69008.
- Fumarate + Ubiquinol-8 → Ubiquinone-8 + Succinate in the cytosol. fumarate reductase (EC 1.3.99.1), no gene assigned.
- Fumarate + Water ⇌ L-malate in the cytosol. Fumarase (EC 4.2.1.2), encoded by Bacteroides_acidifaciens_JCM_10556__.RAST.CDS.3705. Rhea 12463; KEGG R01082; MetaNetX MNXR99705.

Genes: Bacteroides_acidifaciens_JCM_10556__.RAST.CDS.4081, Bacteroides_acidifaciens_JCM_10556__.RAST.CDS.3991, Bacteroides_acidifaciens_JCM_10556__.RAST.CDS.3990, Bacteroides_acidifaciens_JCM_10556__.RAST.CDS.3705, Bacteroides_acidifaciens_JCM_10556__.RAST.CDS.1940, Bacteroides_acidifaciens_JCM_10556__.RAST.CDS.2977, Bacteroides_acidifaciens_JCM_10556__.RAST.CDS.4725, Bacteroides_acidifaciens_JCM_10556__.RAST.CDS.4195, Bacteroides_acidifaciens_JCM_10556__.RAST.CDS.4193, Bacteroides_acidifaciens_JCM_10556__.RAST.CDS.4726, Bacteroides_acidifaciens_JCM_10556__.RAST.CDS.4194, Bacteroides_acidifaciens_JCM_10556__.RAST.CDS.4196, Bacteroides_acidifaciens_JCM_10556__.RAST.CDS.1850